A KEGG organism pathway
Organism: Enterobacter hormaechei NCTC 9394 (Prokaryotes > Bacteria > Enterobacteria > Enterobacter) (part 8 of 8)
Genes are placed on KEGG's reference pathway by orthology. The organism may not use every step.

Further reactions
- L-Asparagine <=> L-Aspartate. L-Asparagine + H2O <=> L-Aspartate + Ammonia (R00485, EC 3.5.1.1). Catalysed by L-asparaginase / beta-aspartyl-peptidase: ENC_18840.
- L-Asparagine <=> L-Aspartate. ATP + L-Aspartate + L-Glutamine + H2O <=> AMP + Diphosphate + L-Asparagine + L-Glutamate (R00578, EC 6.3.5.4). Catalysed by asparagine synthase (glutamine-hydrolysing): ENC_20520.
- ITP <=> IDP. ITP + H2O <=> IDP + Orthophosphate (R00719, EC 3.6.1.73). Catalysed by inosine/xanthosine triphosphatase: ENC_45190.
- ITP <=> IMP. ITP + H2O <=> IMP + Diphosphate (R00720, EC 3.6.1.66). Catalysed by XTP/dITP diphosphohydrolase: ENC_32040; nucleoside triphosphate diphosphatase: ENC_30240.
- Ethanol <=> Acetaldehyde. Ethanol + NADP+ <=> Acetaldehyde + NADPH + H+ (R00746, EC 1.1.1.2). Catalysed by alcohol/geraniol dehydrogenase (NADP+): ENC_34550.
- Ethanol <=> Acetaldehyde. Ethanol + NAD+ <=> Acetaldehyde + NADH + H+ (R00754, EC 1.1.1.1). Catalysed by S-(hydroxymethyl)glutathione dehydrogenase / alcohol dehydrogenase: ENC_11200; acetaldehyde dehydrogenase / alcohol dehydrogenase: ENC_07970; alcohol dehydrogenase: ENC_00580.
- Maltose 6'-phosphate <=> D-Glucose 6-phosphate. H2O + Maltose 6'-phosphate <=> D-Glucose + D-Glucose 6-phosphate (R00838, EC 3.2.1.122). Catalysed by maltose-6'-phosphate glucosidase: ENC_03740, ENC_37360.
- Mannitol <=> D-Fructose. Mannitol + NAD+ <=> D-Fructose + NADH + H+ (R00868, EC 1.1.1.11). Catalysed by D-arabinitol 4-dehydrogenase: ENC_40710.
- D-Ribose <=> D-Ribose 5-phosphate. ATP + D-Ribose <=> ADP + D-Ribose 5-phosphate (R01051, EC 2.7.1.15). Catalysed by ribokinase: ENC_04380, ENC_28190.
- ADP-ribose <=> D-Ribose 5-phosphate. ADP-ribose + H2O <=> AMP + D-Ribose 5-phosphate (R01054, EC 3.6.1.13, 3.6.1.-). Catalysed by ADP-ribose diphosphatase: ENC_32780; ADP compounds hydrolase: ENC_25960.
- Butanal <=> Butanoyl-CoA. Butanal + CoA + NAD+ <=> Butanoyl-CoA + NADH + H+ (R01172, EC 1.2.1.10). Catalysed by acetaldehyde dehydrogenase / alcohol dehydrogenase: ENC_07970.
- 2-Oxosuccinamate <=> Oxaloacetate. 2-Oxosuccinamate + H2O <=> Oxaloacetate + Ammonia (R00348, EC 3.5.1.3). Catalysed by omega-amidase: ENC_24710.
- Acyl-[acyl-carrier protein] <=> trans-2,3-Dehydroacyl-[acyl-carrier protein]. Acyl-[acyl-carrier protein] + NADP+ <=> trans-2,3-Dehydroacyl-[acyl-carrier protein] + NADPH + H+ (R01404, EC 1.3.1.10). Catalysed by enoyl-[acyl-carrier protein] reductase I: ENC_08530.
- 5-Methylcytosine <=> Thymine. 5-Methylcytosine + H2O <=> Thymine + Ammonia (R01411, EC 3.5.4.1). Catalysed by cytosine/creatinine deaminase: ENC_34640.
- 1,4-beta-D-Xylan <=> D-Xylose. D-Xylose + 1,4-beta-D-Xylan <=> 1,4-beta-D-Xylan + H2O (R01433, EC 3.2.1.37). Catalysed by xylan 1,4-beta-xylosidase: ENC_43830.
- D-Xylonate <=> 2-Dehydro-3-deoxy-D-xylonate. D-Xylonate <=> 2-Dehydro-3-deoxy-D-xylonate + H2O (R02429, EC 4.2.1.82). Catalysed by xylonate dehydratase: ENC_43810.
- 2-Dehydro-3-deoxy-D-xylonate <=> Pyruvate. 2-Dehydro-3-deoxy-D-xylonate <=> Pyruvate + Glycolaldehyde (R01782, EC 4.1.2.28). Catalysed by 2-dehydro-3-deoxy-D-pentonate aldolase: ENC_43800.
- D-Xylose <=> D-Xylulose (R01432, EC 5.3.1.5). Catalysed by xylose isomerase: ENC_47340.
- Cob(I)alamin <=> Cobamide coenzyme. ATP + Cob(I)alamin <=> Triphosphate + Cobamide coenzyme (R01492, EC 2.5.1.17). Catalysed by cob(I)alamin adenosyltransferase: ENC_08290.
- Deoxycytidine <=> dCMP. dCMP + H2O <=> Deoxycytidine + Orthophosphate (R01664, EC 3.1.3.5, 3.1.3.89). Catalysed by 5'-nucleotidase: ENC_20510; 5'-deoxynucleotidase: ENC_39200; 5'-nucleotidase / UDP-sugar diphosphatase: ENC_22470.
- Pyridoxal <=> Pyridoxine. Pyridoxine + NADP+ <=> Pyridoxal + NADPH + H+ (R01708, EC 1.1.1.65). Catalysed by pyridoxine 4-dehydrogenase: ENC_12570.
- Pyridoxal <=> Pyridoxamine. Pyridoxamine + H2O + Oxygen <=> Pyridoxal + Ammonia + Hydrogen peroxide (R01710, EC 1.4.3.5). Catalysed by pyridoxamine 5'-phosphate oxidase: ENC_13090.
- Pyridoxal <=> Pyridoxine. Pyridoxine + Oxygen <=> Pyridoxal + Hydrogen peroxide (R01711, EC 1.4.3.5). Catalysed by pyridoxamine 5'-phosphate oxidase: ENC_13090.
- (R)-S-Lactoylglutathione <=> (R)-Lactate. (R)-S-Lactoylglutathione + H2O <=> Glutathione + (R)-Lactate (R01736, EC 3.1.2.6). Catalysed by hydroxyacylglutathione hydrolase: ENC_17550, ENC_24820.
- 2-Keto-D-gluconic acid <=> D-Gluconic acid. D-Gluconic acid + NADP+ <=> 2-Keto-D-gluconic acid + NADPH + H+ (R01739, EC 1.1.1.215). Catalysed by glyoxylate/hydroxypyruvate/2-ketogluconate reductase: ENC_01640.
- Quinate <=> 3-Dehydroquinate. Quinate + PQQ <=> PQQH2 + 3-Dehydroquinate (R01873, EC 1.1.5.8). Catalysed by quinate dehydrogenase (quinone): ENC_12540.
- Glutathionylspermidine <=> Spermidine + Glutathione. ATP + Glutathione + Spermidine <=> ADP + Orthophosphate + Glutathionylspermidine (R01917, EC 6.3.1.8). Catalysed by glutathionylspermidine amidase/synthetase: ENC_32350.
- Glutathionylspermidine <=> Spermidine + Glutathione. Glutathionylspermidine + H2O <=> Glutathione + Spermidine (R01918, EC 3.5.1.78). Catalysed by glutathionylspermidine amidase/synthetase: ENC_32350.
- O-Acetyl-L-homoserine <=> L-Homocysteine. O-Acetyl-L-homoserine + Thiosulfate + Thioredoxin + H+ <=> L-Homocysteine + Sulfite + Thioredoxin disulfide + Acetate (R02026). Catalysed by cystathionine gamma-synthase: ENC_01010.
- Mannitol <=> D-Mannitol 1-phosphate. D-Mannitol 1-phosphate + H2O <=> Mannitol + Orthophosphate (R02167, EC 3.1.3.22). Catalysed by mannitol-1-/sugar-/sorbitol-6-/2-deoxyglucose-6-phosphatase: ENC_14270, ENC_40750.
- D-Mannitol 1-phosphate <=> D-Fructose 6-phosphate. D-Mannitol 1-phosphate + NAD+ <=> D-Fructose 6-phosphate + NADH + H+ (R00758, EC 1.1.1.17). Catalysed by mannitol-1-phosphate 5-dehydrogenase: ENC_47640.
- (S)-Lactaldehyde <=> (S)-Lactate. (S)-Lactaldehyde + NAD+ + H2O <=> (S)-Lactate + NADH + H+ (R01446, EC 1.2.1.22). Catalysed by lactaldehyde dehydrogenase / glycolaldehyde dehydrogenase: ENC_11350.
- (S)-Lactaldehyde <=> Methylglyoxal. (S)-Lactaldehyde + NAD+ <=> Methylglyoxal + NADH + H+ (R10715, EC 1.1.1.6). Catalysed by glycerol dehydrogenase: ENC_01050.
- Arachidonate <=> Phosphatidylcholine. Phosphatidylcholine + H2O <=> 1-Acyl-sn-glycero-3-phosphocholine + Arachidonate (R01317, EC 3.1.1.4). Catalysed by phospholipase A1/A2: ENC_01900.
- Nicotinamide-beta-riboside <=> Nicotinamide D-ribonucleotide. Nicotinamide D-ribonucleotide + H2O <=> Nicotinamide-beta-riboside + Orthophosphate (R02323, EC 3.1.3.5). Catalysed by 5'-nucleotidase: ENC_20510; 5'-nucleotidase / UDP-sugar diphosphatase: ENC_22470.
- Nicotinamide D-ribonucleotide <=> NAD+. NAD+ + H2O <=> AMP + Nicotinamide D-ribonucleotide (R00103, EC 3.6.1.22, 3.6.1.9). Catalysed by NAD+ diphosphatase: ENC_01270; nucleoside triphosphate diphosphatase: ENC_30240.
- Nicotinamide D-ribonucleotide <=> NAD+. ATP + Nicotinamide D-ribonucleotide <=> Diphosphate + NAD+ (R00137, EC 2.7.7.1, 2.7.7.18). Catalysed by nicotinate-nucleotide adenylyltransferase: ENC_20710; HTH-type transcriptional regulator, transcriptional repressor of NAD biosynthesis genes: ENC_45120.
- Nicotinamide D-ribonucleotide <=> Nicotinate D-ribonucleotide. Nicotinamide D-ribonucleotide + H2O <=> Nicotinate D-ribonucleotide + Ammonia (R02322, EC 3.5.1.42). Catalysed by nicotinamide-nucleotide amidase: ENC_29450.
- Nicotinamide-beta-riboside <=> Nicotinamide D-ribonucleotide. ATP + Nicotinamide-beta-riboside <=> ADP + Nicotinamide D-ribonucleotide (R02324, EC 2.7.1.22). Catalysed by HTH-type transcriptional regulator, transcriptional repressor of NAD biosynthesis genes: ENC_45120.
- L-Rhamnose <=> L-Rhamnulose (R02437, EC 5.3.1.14). Catalysed by L-rhamnose isomerase: ENC_00640.
- L-Rhamnulose <=> L-Rhamnulose 1-phosphate. ATP + L-Rhamnulose <=> ADP + L-Rhamnulose 1-phosphate (R03014, EC 2.7.1.5). Catalysed by rhamnulokinase: ENC_00650.
- L-Rhamnulose 1-phosphate <=> Glycerone phosphate. L-Rhamnulose 1-phosphate <=> Glycerone phosphate + (S)-Lactaldehyde (R02263, EC 4.1.2.19). Catalysed by rhamnulose-1-phosphate aldolase: ENC_00630.
- Deoxyuridine <=> dUMP. ATP + Deoxyuridine <=> ADP + dUMP (R02099, EC 2.7.1.21). Catalysed by thymidine kinase: ENC_07960.
- Deoxyuridine <=> dUMP. dUMP + H2O <=> Deoxyuridine + Orthophosphate (R02102, EC 3.1.3.5, 3.1.3.89). Catalysed by 5'-nucleotidase: ENC_20510; 5'-deoxynucleotidase: ENC_39200; 5'-nucleotidase / UDP-sugar diphosphatase: ENC_22470.
- Deoxyuridine <=> Uracil. Deoxyuridine + Orthophosphate <=> Uracil + 2-Deoxy-D-ribose 1-phosphate (R02484, EC 2.4.2.3, 2.4.2.4). Catalysed by uridine phosphorylase: ENC_01800; thymidine phosphorylase: ENC_45050.
- (R)-Lactaldehyde <=> Methylglyoxal. (R)-Lactaldehyde + NAD+ <=> Methylglyoxal + NADH + H+ (R02527, EC 1.1.1.79). Catalysed by glyoxylate/hydroxypyruvate reductase: ENC_16040.
- (R)-S-Lactoylglutathione <=> Methylglyoxal. (R)-S-Lactoylglutathione <=> Glutathione + Methylglyoxal (R02530, EC 4.4.1.5). Catalysed by lactoylglutathione lyase: ENC_13250, ENC_44330.
- Mannitol <=> D-Mannitol 1-phosphate. Protein N(pi)-phospho-L-histidine + Mannitol <=> Protein histidine + D-Mannitol 1-phosphate (R02704, EC 2.7.1.197). Catalysed by mannitol PTS system EIIA component: ENC_31690; mannitol PTS system EIICBA or EIICB component: ENC_47630.
- beta-D-Fructose 6-phosphate <=> alpha-D-Glucose 6-phosphate. alpha-D-Glucose 6-phosphate <=> beta-D-Fructose 6-phosphate (R02740, EC 5.3.1.9). Catalysed by glucose-6-phosphate isomerase: ENC_04560; glucose-6-phosphate isomerase, archaeal: ENC_45480, ENC_45490.
- 2-Deoxy-D-ribose 1-phosphate <=> 2-Deoxy-D-ribose 5-phosphate (R02749, EC 5.4.2.7). Catalysed by phosphopentomutase: ENC_45060.
- 2-Deoxy-D-ribose 5-phosphate <=> Deoxyribose. 2-Deoxy-D-ribose 5-phosphate + ADP <=> Deoxyribose + ATP (R02750, EC 2.7.1.15). Catalysed by ribokinase: ENC_04380, ENC_28190.
- 3-Oxoacyl-[acyl-carrier protein] <=> (3R)-3-Hydroxyacyl-[acyl-carrier protein]. (3R)-3-Hydroxyacyl-[acyl-carrier protein] + NADP+ <=> 3-Oxoacyl-[acyl-carrier protein] + NADPH + H+ (R02767, EC 1.1.1.100). Catalysed by 3-oxoacyl-[acyl-carrier protein] reductase: ENC_15460, ENC_26850.
- UDP-N-acetylmuramoyl-L-alanine <=> UDP-N-acetylmuramoyl-L-alanyl-D-glutamate. ATP + UDP-N-acetylmuramoyl-L-alanine + D-Glutamate <=> ADP + Orthophosphate + UDP-N-acetylmuramoyl-L-alanyl-D-glutamate (R02783, EC 6.3.2.9). Catalysed by UDP-N-acetylmuramoylalanine--D-glutamate ligase: ENC_46000.
- UDP-N-acetylmuramoyl-L-alanyl-gamma-D-glutamyl-L-lysine <=> UDPMurNAc(oyl-L-Ala-D-gamma-Glu-L-Lys-D-Ala-D-Ala). ATP + UDP-N-acetylmuramoyl-L-alanyl-gamma-D-glutamyl-L-lysine + D-Alanyl-D-alanine <=> ADP + Orthophosphate + UDPMurNAc(oyl-L-Ala-D-gamma-Glu-L-Lys-D-Ala-D-Ala) (R04573, EC 6.3.2.10). Catalysed by UDP-N-acetylmuramoyl-tripeptide--D-alanyl-D-alanine ligase: ENC_45980.
- UDPMurNAc(oyl-L-Ala-D-gamma-Glu-L-Lys-D-Ala-D-Ala) <=> MurAc(oyl-L-Ala-D-gamma-Glu-L-Lys-D-Ala-D-Ala)-diphospho-undecaprenol. UDPMurNAc(oyl-L-Ala-D-gamma-Glu-L-Lys-D-Ala-D-Ala) + di-trans,poly-cis-Undecaprenyl phosphate <=> UMP + MurAc(oyl-L-Ala-D-gamma-Glu-L-Lys-D-Ala-D-Ala)-diphospho-undecaprenol (R05629, EC 2.7.8.13). Catalysed by phospho-N-acetylmuramoyl-pentapeptide-transferase: ENC_45990.
- MurAc(oyl-L-Ala-D-gamma-Glu-L-Lys-D-Ala-D-Ala)-diphospho-undecaprenol <=> Undecaprenyl-diphospho-N-acetylmuramoyl-(N-acetylglucosamine)-L-alanyl-gamma-D-glutamyl-L-lysyl-D-alanyl-D-alanine. MurAc(oyl-L-Ala-D-gamma-Glu-L-Lys-D-Ala-D-Ala)-diphospho-undecaprenol + UDP-N-acetyl-alpha-D-glucosamine <=> Undecaprenyl-diphospho-N-acetylmuramoyl-(N-acetylglucosamine)-L-alanyl-gamma-D-glutamyl-L-lysyl-D-alanyl-D-alanine + UDP (R05662, EC 2.4.1.227). Catalysed by UDP-N-acetylglucosamine--N-acetylmuramyl-(pentapeptide) pyrophosphoryl-undecaprenol N-acetylglucosamine transferase: ENC_46020.
- XTP <=> Xanthosine 5'-phosphate. XTP + H2O <=> Xanthosine 5'-phosphate + Diphosphate (R02720, EC 3.6.1.66). Catalysed by XTP/dITP diphosphohydrolase: ENC_32040.
- Pantetheine <=> Pantetheine 4'-phosphate. ATP + Pantetheine <=> ADP + Pantetheine 4'-phosphate (R02971, EC 2.7.1.33). Catalysed by type I pantothenate kinase: ENC_01470.
- UDP-N-acetylmuramoyl-L-alanine <=> UDP-N-acetylmuramate. ATP + UDP-N-acetylmuramate + L-Alanine <=> ADP + Orthophosphate + UDP-N-acetylmuramoyl-L-alanine (R03193, EC 6.3.2.8). Catalysed by UDP-N-acetylmuramate--alanine ligase: ENC_46030.
- O-Acetyl-L-homoserine <=> L-Cystathionine. O-Acetyl-L-homoserine + L-Cysteine <=> L-Cystathionine + Acetate (R03217, EC 2.5.1.48). Catalysed by cystathionine gamma-synthase: ENC_01010.
- 3-Hydroxyphenylacetate <=> 3,4-Dihydroxyphenylacetate. 3-Hydroxyphenylacetate + Oxygen + NADH + H+ <=> 3,4-Dihydroxyphenylacetate + NAD+ + H2O (R03299, EC 1.14.14.9). Catalysed by 4-hydroxyphenylacetate 3-monooxygenase: ENC_44640; flavin reductase (NADH): ENC_44630.
- Carbamate <=> Carbamoyl phosphate. ATP + Carbamate <=> ADP + Carbamoyl phosphate (R01395, EC 2.7.2.2, 6.3.5.5). Catalysed by carbamate kinase: ENC_29100, ENC_43770; carbamoyl-phosphate synthase large subunit: ENC_45580; carbamoyl-phosphate synthase small subunit: ENC_45570.
- D-Allose <=> D-Allose 6-phosphate. ATP + D-Allose <=> ADP + D-Allose 6-phosphate (R03576, EC 2.7.1.55). Catalysed by allose kinase: ENC_05180.
- D-Allose 6-phosphate <=> D-Allulose 6-phosphate (R09030, EC 5.3.1.6). Catalysed by ribose 5-phosphate isomerase B: ENC_05240.
- D-Allulose 6-phosphate <=> D-Fructose 6-phosphate (R09031, EC 5.1.3.-). Catalysed by D-allulose-6-phosphate 3-epimerase: ENC_05190.
- L-Selenocysteine <=> L-Alanine + Hydrogen selenide. L-Selenocysteine + Reduced acceptor <=> Hydrogen selenide + L-Alanine + Acceptor (R03599, EC 4.4.1.16). Catalysed by cysteine desulfurase / selenocysteine lyase: ENC_13660.
- Hydrogen selenide <=> Selenophosphoric acid. ATP + Hydrogen selenide + H2O <=> AMP + Selenophosphoric acid + Orthophosphate (R03595, EC 2.7.9.3). Catalysed by selenide, water dikinase: ENC_14670.
- Selenophosphoric acid <=> L-Selenocysteinyl-tRNA(Sec). L-Seryl-tRNA(Sec) + Selenophosphoric acid <=> L-Selenocysteinyl-tRNA(Sec) + Orthophosphate (R08219, EC 2.9.1.1). Catalysed by L-seryl-tRNA(Ser) seleniumtransferase: ENC_43520, ENC_47610.
- Linoleate <=> Phosphatidylcholine. Phosphatidylcholine + H2O <=> 1-Acyl-sn-glycero-3-phosphocholine + Linoleate (R07064, EC 3.1.1.4). Catalysed by phospholipase A1/A2: ENC_01900.
- Glutaminyl-tRNA <=> L-Glutamine. ATP + L-Glutamine + tRNA(Gln) <=> AMP + Diphosphate + Glutaminyl-tRNA (R03652, EC 6.1.1.18). Catalysed by glutaminyl-tRNA synthetase: ENC_20470.
- Phylloquinone <=> Phylloquinol. Phylloquinone + NADH + H+ <=> Phylloquinol + NAD+ (R03816, EC 1.6.5.2). Catalysed by NAD(P)H dehydrogenase (quinone): ENC_16400; NAD(P)H dehydrogenase (quinone): ENC_43130.
- 3-Hydroxyisovaleryl-CoA <=> 3-Methylcrotonyl-CoA. 3-Hydroxyisovaleryl-CoA <=> 3-Methylcrotonyl-CoA + H2O (R04137, EC 4.2.1.17). Catalysed by enoyl-CoA hydratase: ENC_11660; 3-hydroxyacyl-CoA dehydrogenase / enoyl-CoA hydratase / 3-hydroxybutyryl-CoA epimerase: ENC_38740; 3-hydroxyacyl-CoA dehydrogenase / enoyl-CoA hydratase / 3-hydroxybutyryl-CoA epimerase / enoyl-CoA isomerase: ENC_47270.
- Globoside <=> alpha-D-Galactosyl-(1->4)-beta-D-galactosyl-(1->4)-beta-D-glucosyl-(1<->1)-ceramide. alpha-D-Galactosyl-(1->4)-beta-D-galactosyl-(1->4)-beta-D-glucosyl-(1<->1)-ceramide + N-Acetyl-D-galactosamine <=> Globoside + H2O (R04184, EC 3.2.1.52). Catalysed by hexosaminidase: ENC_43690.
- alpha-D-Galactosyl-(1->4)-beta-D-galactosyl-(1->4)-beta-D-glucosyl-(1<->1)-ceramide <=> Lactosylceramide. alpha-D-Galactosyl-(1->4)-beta-D-galactosyl-(1->4)-beta-D-glucosyl-(1<->1)-ceramide + H2O <=> D-Galactose + Lactosylceramide (R03618, EC 3.2.1.22). Catalysed by alpha-galactosidase: ENC_00550.
- (2S,3S)-3-Hydroxy-2-methylbutanoyl-CoA <=> 2-Methylacetoacetyl-CoA. (2S,3S)-3-Hydroxy-2-methylbutanoyl-CoA + NAD+ <=> 2-Methylacetoacetyl-CoA + NADH + H+ (R04203, EC 1.1.1.35). Catalysed by 3-hydroxyacyl-CoA dehydrogenase / enoyl-CoA hydratase / 3-hydroxybutyryl-CoA epimerase: ENC_38740; 3-hydroxyacyl-CoA dehydrogenase / enoyl-CoA hydratase / 3-hydroxybutyryl-CoA epimerase / enoyl-CoA isomerase: ENC_47270.
- (2S,3S)-3-Hydroxy-2-methylbutanoyl-CoA <=> 2-Methylbut-2-enoyl-CoA. (2S,3S)-3-Hydroxy-2-methylbutanoyl-CoA <=> 2-Methylbut-2-enoyl-CoA + H2O (R04204, EC 4.2.1.17). Catalysed by enoyl-CoA hydratase: ENC_11660; 3-hydroxyacyl-CoA dehydrogenase / enoyl-CoA hydratase / 3-hydroxybutyryl-CoA epimerase: ENC_38740; 3-hydroxyacyl-CoA dehydrogenase / enoyl-CoA hydratase / 3-hydroxybutyryl-CoA epimerase / enoyl-CoA isomerase: ENC_47270.
- N-Acetyl-D-galactosaminyl-(N-acetylneuraminyl)-D-galactosyl-D-glucosylceramide <=> GM3. N-Acetyl-D-galactosaminyl-(N-acetylneuraminyl)-D-galactosyl-D-glucosylceramide + H2O <=> GM3 + N-Acetyl-D-galactosamine (R04586, EC 3.2.1.52). Catalysed by hexosaminidase: ENC_43690.
- Phenylpropanoate <=> cis-3-(Carboxy-ethyl)-3,5-cyclo-hexadiene-1,2-diol. Phenylpropanoate + Oxygen + NADH + H+ <=> cis-3-(Carboxy-ethyl)-3,5-cyclo-hexadiene-1,2-diol + NAD+ (R06782, EC 1.14.12.19). Catalysed by 3-phenylpropionate/trans-cinnamate dioxygenase ferredoxin reductase component: ENC_31820.
- L-Selenocysteine <=> L-Selenocystathionine. O-Phosphorylhomoserine + L-Selenocysteine <=> L-Selenocystathionine + Orthophosphate (R04944, EC 2.5.1.48). Catalysed by cystathionine gamma-synthase: ENC_01010.
- L-Selenocystathionine <=> Selenohomocysteine. L-Selenocystathionine + H2O <=> Selenohomocysteine + Ammonia + Pyruvate (R04941, EC 4.4.1.13). Catalysed by cysteine-S-conjugate beta-lyase: ENC_32460; cysteine-S-conjugate beta-lyase: ENC_12900.
- Selenohomocysteine <=> L-Selenomethionine. Selenohomocysteine + 5-Methyltetrahydropteroyltri-L-glutamate <=> L-Selenomethionine + Tetrahydropteroyltri-L-glutamate (R09365, EC 2.1.1.14). Catalysed by 5-methyltetrahydropteroyltriglutamate--homocysteine methyltransferase: ENC_01820, ENC_11480.
- L-Selenomethionine <=> Selenomethionyl-tRNA(Met). ATP + L-Selenomethionine + tRNA(Met) <=> AMP + Diphosphate + Selenomethionyl-tRNA(Met) (R04773, EC 6.1.1.10). Catalysed by methionyl-tRNA synthetase: ENC_40450.
- L-Selenocysteine <=> L-Selenocystathionine. O-Succinyl-L-homoserine + L-Selenocysteine <=> L-Selenocystathionine + Succinate (R04946, EC 2.5.1.48). Catalysed by cystathionine gamma-synthase: ENC_01010.
- GA2 <=> Lactosylceramide. GA2 + H2O <=> Lactosylceramide + N-Acetyl-D-galactosamine (R03492, EC 3.2.1.52). Catalysed by hexosaminidase: ENC_43690.
- trans-3-Chloroallyl aldehyde <=> trans-3-Chloro-2-propene-1-ol. trans-3-Chloro-2-propene-1-ol + NAD+ <=> trans-3-Chloroallyl aldehyde + NADH + H+ (R05233, EC 1.1.1.1). Catalysed by S-(hydroxymethyl)glutathione dehydrogenase / alcohol dehydrogenase: ENC_11200; acetaldehyde dehydrogenase / alcohol dehydrogenase: ENC_07970; alcohol dehydrogenase: ENC_00580.
- cis-3-Chloroallyl aldehyde <=> cis-3-Chloro-2-propene-1-ol. cis-3-Chloro-2-propene-1-ol + NAD+ <=> cis-3-Chloroallyl aldehyde + NADH + H+ (R05234, EC 1.1.1.1). Catalysed by S-(hydroxymethyl)glutathione dehydrogenase / alcohol dehydrogenase: ENC_11200; acetaldehyde dehydrogenase / alcohol dehydrogenase: ENC_07970; alcohol dehydrogenase: ENC_00580.
- cis-2-Chloro-4-carboxymethylenebut-2-en-1,4-olide <=> 2-Chloromaleylacetate. cis-2-Chloro-4-carboxymethylenebut-2-en-1,4-olide + H2O <=> 2-Chloromaleylacetate (R05511, EC 3.1.1.45). Catalysed by carboxymethylenebutenolidase: ENC_01810.
- D-Arabitol <=> D-Xylulose. D-Arabitol + NAD+ <=> D-Xylulose + NADH + H+ (R05604, EC 1.1.1.11). Catalysed by D-arabinitol 4-dehydrogenase: ENC_40710.
- D-Galactarate <=> 5-Dehydro-4-deoxy-D-glucarate. D-Galactarate <=> 5-Dehydro-4-deoxy-D-glucarate + H2O (R05608, EC 4.2.1.42). Catalysed by galactarate dehydratase: ENC_33730.
- Reduced riboflavin <=> Riboflavin. Reduced riboflavin + NADP+ <=> Riboflavin + NADPH + H+ (R05707, EC 1.5.1.41). Catalysed by NAD(P)H-flavin reductase: ENC_01690.
- D-Sorbitol <=> Sorbitol 6-phosphate. Protein N(pi)-phospho-L-histidine + D-Sorbitol <=> Protein histidine + Sorbitol 6-phosphate (R05820, EC 2.7.1.198). Catalysed by glucitol/sorbitol PTS system EIIB component: ENC_29520; glucitol/sorbitol PTS system EIIC component: ENC_29510.
- Sorbitol 6-phosphate <=> Sorbose 1-phosphate. Sorbitol 6-phosphate + NADP+ <=> Sorbose 1-phosphate + NADPH + H+ (R03234, EC 1.1.1.-). Catalysed by L-sorbose 1-phosphate reductase: ENC_31660.
- L-Allothreonine <=> Glycine. L-Allothreonine <=> Glycine + Acetaldehyde (R06171, EC 4.1.2.48). Catalysed by threonine aldolase: ENC_18160.
- 1-(1-Alkenyl)-sn-glycero-3-phosphoethanolamine <=> O-1-Alk-1-enyl-2-acyl-sn-glycero-3-phosphoethanolamine. O-1-Alk-1-enyl-2-acyl-sn-glycero-3-phosphoethanolamine + H2O <=> 1-(1-Alkenyl)-sn-glycero-3-phosphoethanolamine + Carboxylate (R07379, EC 3.1.1.4). Catalysed by phospholipase A1/A2: ENC_01900.
- (R)-Lipoate <=> Lipoyl-AMP. ATP + (R)-Lipoate <=> Diphosphate + Lipoyl-AMP (R07770, EC 6.3.1.20). Catalysed by lipoate---protein ligase: ENC_45080.
- 4-Fluoromuconolactone <=> 2-Maleylacetate. 4-Fluoromuconolactone + H2O <=> 2-Maleylacetate + Hydrofluoric acid (R08121, EC 3.1.1.45). Catalysed by carboxymethylenebutenolidase: ENC_01810.
- N-Acetyl-D-galactosamine <=> N-Acetyl-D-galactosamine 6-phosphate. N-Acetyl-D-galactosamine + Protein N(pi)-phospho-L-histidine <=> N-Acetyl-D-galactosamine 6-phosphate + Protein histidine (R08366, EC 2.7.1.-). Catalysed by N-acetylgalactosamine PTS system EIIB component: ENC_33760.
- FADH2 <=> FAD. FADH2 + NAD+ <=> FAD + NADH + H+ (R09748, EC 1.5.1.36). Catalysed by flavin reductase (NADH): ENC_44630.
- Reduced riboflavin <=> Riboflavin. Reduced riboflavin + NAD+ <=> Riboflavin + NADH + H+ (R09750, EC 1.5.1.36, 1.5.1.41). Catalysed by flavin reductase (NADH): ENC_44630; NAD(P)H-flavin reductase: ENC_01690.
- Linamarin <=> Acetone cyanohydrin. Linamarin + H2O <=> Acetone cyanohydrin + beta-D-Glucose (R10040, EC 3.2.1.21). Catalysed by beta-glucosidase: ENC_40350.
- Biotin sulfoxide <=> Biotin. Biotin sulfoxide + NADPH + H+ <=> Biotin + NADP+ + H2O (R10127, EC 1.-.-.-). Catalysed by biotin/methionine sulfoxide reductase: ENC_01580.
- Propane-1,2-diol <=> Hydroxyacetone. Propane-1,2-diol + NAD+ <=> Hydroxyacetone + NADH + H+ (R10717, EC 1.1.1.6). Catalysed by glycerol dehydrogenase: ENC_01050.
- L-Allothreonine <=> L-2-Amino-3-oxobutanoic acid. L-Allothreonine + NADP+ <=> L-2-Amino-3-oxobutanoic acid + NADPH + H+ (R10851, EC 1.1.1.381). Catalysed by 3-hydroxy acid dehydrogenase / malonic semialdehyde reductase: ENC_11970.
- (S)-2-Aminobutanoate <=> 2-Oxobutanoate. (S)-2-Aminobutanoate + 2-Oxoglutarate <=> 2-Oxobutanoate + L-Glutamate (R10991, EC 2.6.1.42). Catalysed by branched-chain amino acid aminotransferase: ENC_47810.
- gamma-L-Glutamyl-L-2-aminobutyrate <=> Ophthalmate. ATP + gamma-L-Glutamyl-L-2-aminobutyrate + Glycine <=> ADP + Orthophosphate + Ophthalmate (R10994, EC 6.3.2.3). Catalysed by glutathione synthase: ENC_31970.
- (R)-Lipoate <=> Enzyme N6-(lipoyl)lysine. ATP + (R)-Lipoate + [Lipoyl-carrier protein]-L-lysine <=> Protein N6-(lipoyl)lysine + AMP + Diphosphate (R11143, EC 6.3.1.20). Catalysed by lipoate---protein ligase: ENC_45080.
- H. pylori KDO2-lipid IVA <=> Stearoyl-KDO2-lipid IVA. Octadecanoyl-[acyl-carrier protein] + H. pylori KDO2-lipid IVA <=> Stearoyl-KDO2-lipid IVA + Acyl-carrier protein (R12193, EC 2.3.1.-). Catalysed by Kdo2-lipid IVA lauroyltransferase/acyltransferase: ENC_09650, ENC_15870.
- Acyl-[acyl-carrier protein] <=> Acyl phosphate. Acyl-[acyl-carrier protein] + Orthophosphate <=> Acyl phosphate + Acyl-carrier protein (R12240, EC 2.3.1.274). Catalysed by phosphate acyltransferase: ENC_15500.
- (R)-Lipoate <=> Lipoylprotein. ATP + (R)-Lipoate + Glycine cleavage system H <=> Lipoylprotein + AMP + Diphosphate (R12433, EC 6.3.1.20). Catalysed by lipoate---protein ligase: ENC_45080.
- Dihydrolipoate <=> Dihydrolipoyl-AMP. ATP + Dihydrolipoate <=> Dihydrolipoyl-AMP + Diphosphate (R12434). Catalysed by lipoate---protein ligase: ENC_45080.
- Daidzin <=> Daidzein. Daidzin + H2O <=> Daidzein + beta-D-Glucose (R13051, EC 3.2.1.21). Catalysed by beta-glucosidase: ENC_40350.
- Acyl-[acyl-carrier protein] + Malonyl-[acyl-carrier protein] <=> 3-Oxoacyl-[acyl-carrier protein] + CO2 + Acyl-carrier protein (R02768, EC 2.3.1.179, 2.3.1.41). Catalysed by 3-oxoacyl-[acyl-carrier-protein] synthase I: ENC_26830, ENC_38840; 3-oxoacyl-[acyl-carrier-protein] synthase II: ENC_15440, ENC_26860.

Other genes on the map
- ENC_20030: cyd operon protein YbgT [K00424; EC 7.1.1.7]
- ENC_04240: ATP synthase F0 subcomplex A subunit [K02108]
- ENC_04220: ATP synthase F0 subcomplex B subunit [K02109]
- ENC_04230: ATP synthase, F0 subunit c [K02110]
- ENC_04200: proton translocating ATP synthase, F1 alpha subunit [K02111; EC 7.1.2.2, 7.2.2.1]
- ENC_04180: ATP synthase F1 subcomplex beta subunit [K02112; EC 7.1.2.2, 7.2.2.1]
- ENC_04210: ATP synthase, F1 delta subunit [K02113]
- ENC_04170: ATP synthase F1 subcomplex epsilon subunit [K02114]
- ENC_04190: ATP synthase F1 subcomplex gamma subunit [K02115]
- ENC_23160: cytochrome bo3 quinol oxidase subunit 3 [K02299]
- ENC_23170: cytochrome bo3 quinol oxidase subunit 4 [K02300]
- ENC_02400: lipopolysaccharide heptosyltransferase I [K02841; EC 2.4.99.23]
- ENC_02390: lipopolysaccharide heptosyltransferase II [K02843; EC 2.4.99.24]
- ENC_02480: Glycosyltransferase [K02844; EC 2.4.1.-]
- ENC_02440: O-antigen ligase [K02847; EC 2.4.99.26]
- ENC_02470: lipopolysaccharide heptosyltransferase III, putative [K02849; EC 2.4.99.25]
- ENC_45960: peptidoglycan synthetase FtsI [K03587; EC 3.4.16.4]
- ENC_34440: monofunctional biosynthetic peptidoglycan transglycosylase [K03814; EC 2.4.99.28]
- ENC_09900: NADH dehydrogenase, FAD-containing subunit [K03885; EC 1.6.5.9]
- ENC_46650: penicillin-binding protein 1B [K05365; EC 2.4.99.28, 3.4.16.4]
- ENC_37390: penicillin-binding protein 1C [K05367; EC 2.4.99.28]
- ENC_20740: peptidoglycan glycosyltransferase/cell elongation-specific peptidoglycan D,D-transpeptidase [K05515; EC 3.4.16.4]
- ENC_20770: penicillin-binding protein 6. Serine peptidase. MEROPS family S11 [K07258; EC 3.4.16.4]
- ENC_34170: D-Ala-D-Ala peptidase C. Serine peptidase. MEROPS family S13 [K07259; EC 3.4.16.4, 3.4.21.-]
- ENC_00270: Alpha-glucosidases, family 31 of glycosyl hydrolases [K15922; EC 3.2.1.199]
- ENC_14650: Beta-lactamase class C and other penicillin binding proteins [K21469; EC 3.4.16.4]
- ENC_33950: Putative lipid carrier protein [K24843]
- ENC_06980: 2-keto-4-pentenoate hydratase/2-oxohepta-3-ene-1,7-dioic acid hydratase (catechol pathway) [K29029; EC 5.3.2.2]

Name of this pathway: Metabolic pathways - Enterobacter hormaechei NCTC 9394
KEGG pathway eclo01100

Modules complete in this genome
- Valine/isoleucine biosynthesis, pyruvate => valine / 2-oxobutanoate => isoleucine (M00019)
- Serine biosynthesis, glycerate-3P => serine (M00020)
- Cysteine biosynthesis, serine => cysteine (M00021)
- Tryptophan biosynthesis, chorismate => tryptophan (M00023)
- Riboflavin biosynthesis, plants and bacteria, GTP => riboflavin/FMN/FAD (M00125)
- C10-C20 isoprenoid biosynthesis, bacteria (M00364)
- Histidine biosynthesis, PRPP => histidine (M00026)
- Ornithine biosynthesis, glutamate => ornithine (M00028)
- De novo pyrimidine biosynthesis, glutamine (+ PRPP) => UMP (M00051)
- Glucuronate degradation, glucuronate => pyruvate + glyceraldehyde-3P (M00061)
- Cytochrome bd ubiquinol oxidase (M00153)
- Histidine degradation, histidine => N-formiminoglutamate => glutamate (M00045)
- Succinate dehydrogenase, prokaryotes (M00149)
- Citrate cycle, first carbon oxidation, oxaloacetate => 2-oxoglutarate (M00010)
- Glyoxylate cycle (M00012)
- Glycolysis, core module involving three-carbon compounds (M00002)
- Gluconeogenesis, oxaloacetate => fructose-6P (M00003)
- Pentose phosphate pathway (Pentose phosphate cycle) (M00004)
- PRPP biosynthesis, ribose-5P => PRPP (M00005)
- Pentose phosphate pathway, oxidative phase, glucose-6P => ribulose-5P (M00006)
- Glycolysis (Embden-Meyerhof pathway), glucose => pyruvate (M00001)
- Pentose phosphate pathway, non-oxidative phase, fructose-6P => ribose-5P (M00007)
- Entner-Doudoroff pathway, glucose-6P => glyceraldehyde-3P + pyruvate (M00008)
- Proline biosynthesis, glutamate => proline (M00015)
- Lysine biosynthesis, succinyl-DAP pathway, aspartate => lysine (M00016)
- Threonine biosynthesis, aspartate => homoserine => threonine (M00018)
- Coenzyme A biosynthesis, pantothenate => CoA (M00120)
- Assimilatory sulfate reduction, sulfate => H2S (M00176)
- Homoprotocatechuate degradation, homoprotocatechuate => 2-oxohept-3-enedioate (M00533)
- UDP-Glc biosynthesis, Glc => UDP-Glc (M00549)
- Ascorbate degradation, ascorbate => D-xylulose-5P (M00550)
- Glycine cleavage system (M00621)
- Assimilatory nitrate reduction, nitrate => ammonia (M00531)
- Isoleucine biosynthesis, threonine => 2-oxobutanoate => isoleucine (M00570)
- F-type ATPase, prokaryotes and chloroplasts (M00157)
- Phosphate acetyltransferase-acetate kinase pathway, acetyl-CoA => acetate (M00579)
- Leucine biosynthesis, 2-oxoisovalerate => 2-oxoisocaproate (M00432)
- CAM (Crassulacean acid metabolism), dark (M00168)
- Pyruvate oxidation, pyruvate => acetyl-CoA (M00307)
- beta-Oxidation (M00087)
- Arginine biosynthesis, ornithine => arginine (M00844)
- Glycogen degradation, glycogen => glucose-6P (M00855)
- Glycogen biosynthesis, glucose-1P => glycogen/starch (M00854)
- Lipoic acid biosynthesis, plants and bacteria, octanoyl-ACP => dihydrolipoyl-E2/H (M00881)
- Proline degradation, proline => glutamate (M00970)
- UDP-GlcNAc biosynthesis, prokaryotes, Fru-6P => UDP-GlcNAc (M00909)
- UDP-MurNAc biosynthesis, Fru-6P => UDP-MurNAc (M00995)
- PreQ1 biosynthesis, GTP => 7-Aminomethyl-7-deazaguanine (M00988)
- Sulfoquinovose degradation, sulfoglycolytic Embden-Meyerhof pathway, beta-sulfoquinovose => (S)-DHPS (M01049)
- UDP-ManNAcA biosynthesis, UDP-GlcNAc => UDP-ManNAcA (M01014)
- GDP-Man biosynthesis, Fru-6P => GDP-Man (M01000)

Related pathways
- Glycolysis / Gluconeogenesis; Citrate cycle (TCA cycle); Pentose phosphate pathway; Pentose and glucuronate interconversions; Fructose and mannose metabolism; Galactose metabolism; Ascorbate and aldarate metabolism; Fatty acid biosynthesis; Fatty acid degradation; Ubiquinone and other terpenoid-quinone biosynthesis; Oxidative phosphorylation; Arginine biosynthesis; Purine metabolism; Pyrimidine metabolism; Alanine, aspartate and glutamate metabolism; Glycine, serine and threonine metabolism; Monobactam biosynthesis; Cysteine and methionine metabolism; Valine, leucine and isoleucine degradation; Valine, leucine and isoleucine biosynthesis; Lysine biosynthesis; Lysine degradation; Arginine and proline metabolism; Carbapenem biosynthesis; Histidine metabolism; Tyrosine metabolism; Phenylalanine metabolism; Chlorocyclohexane and chlorobenzene degradation; Benzoate degradation; Fluorobenzoate degradation; Tryptophan metabolism; Phenylalanine, tyrosine and tryptophan biosynthesis; Novobiocin biosynthesis; beta-Alanine metabolism; Taurine and hypotaurine metabolism; Phosphonate and phosphinate metabolism; Selenocompound metabolism; Cyanoamino acid metabolism; D-Amino acid metabolism; Glutathione metabolism; Starch and sucrose metabolism; Other glycan degradation; Amino sugar and nucleotide sugar metabolism; Streptomycin biosynthesis; Polyketide sugar unit biosynthesis; Lipopolysaccharide biosynthesis; O-Antigen nucleotide sugar biosynthesis; Exopolysaccharide biosynthesis; Peptidoglycan biosynthesis; Teichoic acid biosynthesis; Glycerolipid metabolism; Inositol phosphate metabolism; Glycerophospholipid metabolism; Ether lipid metabolism; alpha-Linolenic acid metabolism; Sphingolipid metabolism; Pyruvate metabolism; Toluene degradation; Chloroalkane and chloroalkene degradation; Naphthalene degradation; Aminobenzoate degradation; Glyoxylate and dicarboxylate metabolism; Nitrotoluene degradation; Propanoate metabolism; Butanoate metabolism; C5-Branched dibasic acid metabolism; One carbon pool by folate; Methane metabolism; Carbon fixation by Calvin cycle; Other carbon fixation pathways; Thiamine metabolism; Riboflavin metabolism; Vitamin B6 metabolism; Nicotinate and nicotinamide metabolism; Pantothenate and CoA biosynthesis; Biotin metabolism; Lipoic acid metabolism; Folate biosynthesis; Porphyrin metabolism; Terpenoid backbone biosynthesis; Pinene, camphor and geraniol degradation; Nitrogen metabolism; Sulfur metabolism; Caprolactam degradation; Degradation of flavonoids; Biosynthesis of various other secondary metabolites; Biosynthesis of various plant secondary metabolites; Biosynthesis of unsaturated fatty acids; Biosynthesis of siderophore group nonribosomal peptides
